beta-Alanine metabolism in Yarrowia lipolytica
Subsystem of Genome-scale model of Yarrowia lipolytica W29 (yhong075-sketch/iyali26_gem), a genome-scale metabolic model of Yarrowia lipolytica. It holds 7 reactions and 11 genes.

- H2O [cytoplasm] + spermidine [cytoplasm] + ubiquinone-9 [mitochondria] -> 4-aminobutanal [cytoplasm] + trimethylenediamine [cytoplasm] + ubiquinol-9 [mitochondria]. deoxyhypusine synthase, cytosolic/mitochondrial (EC 1.5.99.6, 2.5.1.46), encoded by COBRAProtein270 [YALI1B01084g].
- H2O + oxygen + trimethylenediamine + H+_p+1 -> ammonium + 3-aminopropanal + hydrogen peroxide in the cytoplasm. primary-amine oxidase (EC 1.4.3.-), encoded by YALI1_C25512g [YALI1C25512g] or YALI1_C31510g [YALI1C31510g].
- H2O + NAD + 3-aminopropanal -> NADH + beta-alanine + H+_p+1 in the cytoplasm. aldehyde dehydrogenase (3-aminopropanal, NAD) (EC 1.2.1.3, 1.2.1.-, 1.2.1.19, 1.2.1.5), encoded by YALI1_C04093g [YALI1C04093g] or YALI1_D10197g [YALI1D10197g] or COBRAProtein147 [YALI1E00588g] or YALI1_F06858g [YALI1F06858g].
- H2O + NAD + 3-aminopropanal -> NADH + beta-alanine + H+_p+1 in the cytoplasm. 3-aminopropanal:NAD+ oxidoreductase (EC 1.2.1.-, 1.2.1.19, 1.2.1.3, 1.2.1.5), encoded by YALI1_D10197g [YALI1D10197g] or YALI1_F06858g [YALI1F06858g] or YALI1_B02194g [YALI1B02194g] or YALI1_C04093g [YALI1C04093g] or COBRAProtein147 [YALI1E00588g] or YALI1_F31215g [YALI1F31215g].
- H2O + NAD + 3-aminopropanal -> NADH + beta-alanine + H+_p+1 in the cytoplasm. 3-aminopropanal:NAD+ oxidoreductase (EC 1.2.1.-, 1.2.1.19, 1.2.1.3, 1.2.1.5), encoded by YALI1_B02194g [YALI1B02194g] or YALI1_C04093g [YALI1C04093g] or COBRAProtein147 [YALI1E00588g] or YALI1_F31215g [YALI1F31215g].
- L-aspartate -> CO2 + beta-alanine in the cytoplasm. L-aspartate 1-carboxy-lyase (beta-alanine-forming) (EC 4.1.1.15), encoded by YALI1_F11827g [YALI1F11827g] or YALI1_C23902g [YALI1C23902g].
- H2O + oxygen + spermidine -> hydrogen peroxide + trimethylenediamine + 4-Aminobutyraldehyde in the cytoplasm. Spermidine:(acceptor) oxidoreductase (EC 2.5.1.46), encoded by COBRAProtein270 [YALI1B01084g].